Fluorobenzoate degradation - Vibrio vulnificus YJ016
KEGG pathway vvy00364
Organism: Vibrio vulnificus YJ016 (Prokaryotes > Bacteria > other Gammaproteobacteria > Vibrio)
The steps and any description are KEGG's general ones. This genome's genes are matched to them by orthology.
Class: Metabolism > Xenobiotics biodegradation and metabolism

[Reactions]
* 5-Fluoromuconolactone => 2-Maleylacetate. 5-Fluoromuconolactone + H2O <=> 2-Maleylacetate + Hydrofluoric acid (R08120, EC 3.1.1.45). Catalysed by carboxymethylenebutenolidase: VVA0953.
* 4-Fluoromuconolactone => 2-Maleylacetate. 4-Fluoromuconolactone + H2O <=> 2-Maleylacetate + Hydrofluoric acid (R08121, EC 3.1.1.45). Catalysed by carboxymethylenebutenolidase: VVA0953.
